One subsystem of SRR9205699.asm1 (Gibbons-Lab/2021_microbiome_course_data), a genome-scale metabolic model of an organism or community that the file does not name: 21 reactions and 15 genes.
The model file names no subsystems; reactions are grouped by the subsystem or pathway that their identifiers have in BiGG, VMH, KEGG or MetaCyc, so a group may be only a fragment of its pathway.

1. Allantoate amidinohydrolase  reversible, EC 3.5.3.4
   Allantoate + H2O <=> (-)-Ureidoglycolate + Urea  (cytosol)

2. N-Formyl-L-glutamate amidohydrolase, EC 3.5.1.68
   N-Formyl-L-glutamate + H2O => Formate + L-Glutamate + H+  (cytosol)

3. Histidinol-phosphate transaminase, EC 2.6.1.9
   L-Glutamate + 3-(Imidazol-4-yl)-2-oxopropyl phosphate => 2-Oxoglutarate + L-Histidinol phosphate  (cytosol)
   Genes: k141_34_30

4. Histidinol-phosphatase, EC 3.1.3.15
   H2O + L-Histidinol phosphate => L-Histidinol + Phosphate  (cytosol)
   Genes: k141_34_31 or k141_47_234

5. Histidinol dehydrogenase, cytosol, EC 1.1.1.23
   H2O + L-Histidinol + 2 Nicotinamide adenine dinucleotide => 3 H+ + L-Histidine + 2 Nicotinamide adenine dinucleotide - reduced  (cytosol)
   Genes: k141_34_29

6. Histidase r, EC 4.3.1.3
   L-Histidine => Ammonium + Urocanate  (cytosol)
   Genes: k141_31_15

7. Urocanase, EC 4.2.1.49
   H2O + Urocanate => 4-Imidazolone-5-propanoate  (cytosol)
   Genes: k141_31_14

8. 4 Imidazolone 5 propanoate propionase
   4-Imidazolone-5-propanoate + H2O => N-Formimino-L-glutamate  (cytosol)
   Genes: k141_31_16

9. N Formimino L glutamate formiminohydrolase
   H2O + N-Formimino-L-glutamate => Formamide + L-Glutamate  (cytosol)

10. Imidazolonepropionase, EC 3.5.2.7
   4-Imidazolone-5-propanoate + H2O => N-Formimidoyl-L-glutamate  (cytosol)
   Genes: k141_31_16

11. Formimidoyltransferase cyclodeaminase, EC 2.1.2.5, 4.3.1.4
   N-Formimidoyl-L-glutamate + 5,6,7,8-Tetrahydrofolate => 5-Formiminotetrahydrofolate + L-Glutamate  (cytosol)
   Genes: k141_31_13

12. Histidinol dehydrogenase, EC 1.1.1.23
   H2O + L-Histidinol + 2 Nicotinamide adenine dinucleotide => 3 H+ + L-Histidine + 2 Nicotinamide adenine dinucleotide - reduced  (cytosol)
   Genes: k141_34_29

13. Histidinol dehydrogenase step (Histidinal forming)
   L-Histidinol + Nicotinamide adenine dinucleotide <=> H+ + L-histidinal + Nicotinamide adenine dinucleotide - reduced  (cytosol)
   Genes: k141_34_29

14. Histidinol dehydrogenase (histidine forming)
   H2O + L-histidinal + Nicotinamide adenine dinucleotide => 2 H+ + L-Histidine + Nicotinamide adenine dinucleotide - reduced  (cytosol)
   Genes: k141_34_29

15. Phosphoribosylpyrophosphate synthetase, EC 2.7.6.1
   ATP + Alpha-D-Ribose 5-phosphate <=> AMP + H+ + 5-Phospho-alpha-D-ribose 1-diphosphate  (cytosol)
   Genes: k141_34_235

16. ATP phosphoribosyltransferase, EC 2.4.2.17
   ATP + 5-Phospho-alpha-D-ribose 1-diphosphate => Diphosphate + 1-(5-Phosphoribosyl)-ATP  (cytosol)
   Genes: k141_34_28

17. Phosphoribosyl-ATP pyrophosphatase, EC 3.6.1.31
   H2O + 1-(5-Phosphoribosyl)-ATP => H+ + Diphosphate + 1-(5-Phosphoribosyl)-AMP  (cytosol)
   Genes: k141_34_29 or k141_34_35 or k141_47_190

18. Phosphoribosyl-AMP cyclohydrolase, EC 3.5.4.19
   H2O + 1-(5-Phosphoribosyl)-AMP => 1-(5-Phosphoribosyl)-5-[(5-phosphoribosylamino)methylideneamino]imidazole-4-carboxamide  (cytosol)
   Genes: k141_34_29 or k141_34_35

19. 1-(5-phosphoribosyl)-5-[(5-phosphoribosylamino)methylideneamino)imidazole-4-carboxamide isomerase, EC 5.3.1.16
   1-(5-Phosphoribosyl)-5-[(5-phosphoribosylamino)methylideneamino]imidazole-4-carboxamide <=> 5-[(5-phospho-1-deoxyribulos-1-ylamino)methylideneamino]-1-(5-phosphoribosyl)imidazole-4-carboxamide  (cytosol)
   Genes: k141_34_33 or k141_34_34

20. Imidazole-glycerol-3-phosphate synthase, EC 2.4.2.-, 4.1.3.-
   L-Glutamine + 5-[(5-phospho-1-deoxyribulos-1-ylamino)methylideneamino]-1-(5-phosphoribosyl)imidazole-4-carboxamide => 5-Amino-1-(5-Phospho-D-ribosyl)imidazole-4-carboxamide + D-erythro-1-(Imidazol-4-yl)glycerol 3-phosphate + L-Glutamate + H+  (cytosol)
   Genes: k141_34_32 or k141_34_34 or (k141_34_32 and k141_34_34)

21. Imidazoleglycerol-phosphate dehydratase, EC 4.2.1.19
   D-erythro-1-(Imidazol-4-yl)glycerol 3-phosphate => H2O + 3-(Imidazol-4-yl)-2-oxopropyl phosphate  (cytosol)
   Genes: k141_34_31

Genes: k141_31_16, k141_34_28, k141_31_13, k141_34_29, k141_31_15, k141_34_31, k141_47_234, k141_34_30, k141_34_32, k141_34_34, k141_34_35, k141_47_190, k141_34_33, k141_34_235, k141_31_14

Subsystem: Histidine metabolism